Starch and sucrose metabolism in Ruminococcus sp. CAG:579 (metagenomic species pangenome msp_0481)
Subsystem of Gut microbiome atlas model msp_0481, a genome-scale metabolic model of Ruminococcus sp. CAG:579 (metagenomic species pangenome msp_0481). It holds 20 reactions.
The model file names no subsystems; reactions are grouped by the subsystem or pathway that their identifiers have in BiGG, VMH, KEGG or MetaCyc, so a group may be only a fragment of its pathway.

1. beta-D-Glucoside glucohydrolase (rxn00020), EC 3.2.1.21
   H2O + CELB → 2 beta-D-Glucose  (cytosol)

2. 1,4-beta-D-Glucan glucohydrolase (rxn00222), EC 3.2.1.74, 3.2.1.21
   H2O + CELB → 2 D-Glucose  (cytosol)

3. Cellobiose:orthophosphate alpha-D-glucosyltransferase (rxn00698), EC 2.4.1.20
   Phosphate + H+ + CELB ⇌ D-Glucose + Glucose-1-phosphate  (cytosol)

4. Amylomaltase (maltotriose) (rxn08126), EC 2.4.1.25
   Maltose + Amylotriose ⇌ D-Glucose + Maltotetraose  (cytosol)

5. Amylomaltase (maltotetraose) (rxn08127), EC 2.4.1.25
   Maltose + Maltotetraose ⇌ D-Glucose + Maltopentaose  (cytosol)

6. Amylomaltase (maltopentaose) (rxn08128), EC 2.4.1.25
   Maltose + Maltopentaose ⇌ D-Glucose + Maltohexaose  (cytosol)

7. ATP:alpha-D-glucose-1-phosphate adenyltransferase (rxn00695), EC 2.7.7.27
   ATP + Glucose-1-phosphate ⇌ PPi + ADPglucose  (cytosol)

8. 1,4-alpha-D-Glucan:orthophosphate alpha-D-glucosyltransferase (rxn06096), EC 2.4.1.1
   Phosphate + H+ + Starch ⇌ Glucose-1-phosphate + Amylose  (cytosol)

9. UDPglucuronate 4-epimerase (rxn01008), EC 5.1.3.6
   UDPglucuronate ⇌ UDPgalacturonate  (cytosol)

10. beta-D-Glucose 1-phosphate 1,6-phosphomutase (rxn01967), EC 5.4.2.6
   beta-D-Glucose 1-phosphate ⇌ beta-D-Glucose 6-phosphate  (cytosol)

11. Protein-N(pai)-phosphohistidine:sugar N(pai)-phosphotransferase (rxn05899), EC 2.7.1.69
   H+ + Sucrose + Protein N-pros-phosphohistidine → 6-Phosphosucrose + Protein histidine  (cytosol)

12. Sucrose 6-phosphate fructohydrolase (rxn02760), EC 3.2.1.26
   H2O + 6-Phosphosucrose → D-glucose-6-phosphate + D-Fructose  (cytosol)

13. Cyclomaltodextrin dextrin-hydrolase (decyclizing) (rxn06316), EC 3.2.1.54
   H2O + Cyclomaltodextrin → Maltodextrin  (cytosol)

14. D-Glucoside glucohydrolase (rxn06403), EC 3.2.1.21
   H2O + D-Glucoside → D-Glucose + ROH  (cytosol)

15. 1,4-alpha-D-Glucan maltohydrolase (rxn06097), EC 3.2.1.2
   Starch → 4 D-Glucose + Maltose  (cytosol)

16. alpha-D-Glucoside glucohydrolase (rxn00022), EC 3.2.1.20
   H2O + Maltose → 2 D-Glucose  (cytosol)

17. Maltose alpha-D-glucosylmutase (rxn01134), EC 5.4.99.16
   Maltose ⇌ TRHL  (cytosol)

18. alpha,alpha-Trehalose glucohydrolase (rxn00007), EC 3.2.1.28
   H2O + TRHL → 2 D-Glucose  (cytosol)

19. rxn11965, EC 2.7.1.69
   H+ + TRHL + Protein N-pros-phosphohistidine → Trehalose 6-phosphate + Protein histidine  (cytosol)

20. Protein-N(pai)-phosphohistidine:sugar N(pai)-phosphotransferase (rxn06592), EC 2.7.1.69
   H+ + Maltose + Protein N-pros-phosphohistidine → maltose-6-phosphate + Protein histidine  (cytosol)